Pathway: Biosynthesis of various siderophores - Halomonas sp. KO116
KEGG pathway hak00975
Organism: Halomonas sp. KO116 (Prokaryotes > Bacteria > other Gammaproteobacteria > Halomonas)
The steps and any description are KEGG's general ones. This genome's genes are matched to them by orthology.
Class: Metabolism > Biosynthesis of other secondary metabolites

Reactions
- N6-Hydroxy-L-lysine => N6-Acetyl-N6-hydroxy-L-lysine. Acetyl-CoA + N6-Hydroxy-L-lysine <=> CoA + N6-Acetyl-N6-hydroxy-L-lysine (R03168, EC 2.3.1.102). Catalysed by acetyl CoA:N6-hydroxylysine acetyl transferase: KO116_03392.
- Links L-Aspartate 4-semialdehyde and L-2,4-Diaminobutanoate. L-Glutamate + L-Aspartate 4-semialdehyde <=> 2-Oxoglutarate + L-2,4-Diaminobutanoate (R06977, EC 2.6.1.76). Catalysed by diaminobutyrate-2-oxoglutarate transaminase: KO116_02242.

Other genes on the map
- KO116_03393: L-lysine 6-monooxygenase (NADPH) [K10531; EC 1.14.13.195, 1.14.13.196]
- KO116_03511: L-lysine 6-monooxygenase (NADPH) [K10531; EC 1.14.13.195, 1.14.13.196]
